Glycolysis and Gluconeogenesis in Shigella dysenteriae M131649
Subsystem of Shigella_dysenteriae_M131649_SEED_model (yw595/SEED), a genome-scale metabolic model of Shigella dysenteriae M131649. It holds 5 reactions and 12 genes.

1. D-Glyceraldehyde-3-phosphate:NAD+ oxidoreductase(phosphorylating), EC 1.2.1.13
   NAD + Phosphate + Glyceraldehyde3-phosphate ⇌ NADH + 1,3-Bisphospho-D-glycerate  (cytosol)
   Genes: (peg.2271) or (peg.5478) or (peg.6049)

2. ATP:3-phospho-D-glycerate 1-phosphotransferase, EC 2.7.2.3
   ATP + H+ + 3-Phosphoglycerate ⇌ ADP + 1,3-Bisphospho-D-glycerate  (cytosol)
   Genes: peg.3398

3. 2-Phospho-D-glycerate hydro-lyase, EC 4.2.1.11
   2-Phospho-D-glycerate ⇌ H2O + Phosphoenolpyruvate  (cytosol)
   Genes: peg.77

4. D-Fructose-1,6-bisphosphate 1-phosphohydrolase, EC 3.1.3.11
   H2O + D-fructose-1,6-bisphosphate → Phosphate + H+ + D-fructose-6-phosphate  (cytosol)
   Genes: (peg.1307) or (peg.3408) or (peg.3409) or (peg.4795)

5. 2-Phospho-D-glycerate 2,3-phosphomutase, EC 5.4.2.4
   2-Phospho-D-glycerate ⇌ 3-Phosphoglycerate  (cytosol)
   Genes: (peg.2065) or (peg.3574) or (peg.5574)

Genes: peg.2271, peg.5478, peg.6049, peg.77, peg.1307, peg.3408, peg.3409, peg.4795, peg.2065, peg.3574, peg.5574, peg.3398